SRR9220228.asm1 (Gibbons-Lab/2021_microbiome_course_data): Inorganic polyphosphates metabolism
Organism: an organism or community that the file does not name
3 reactions and 2 genes.
The model file names no subsystems; reactions are grouped by the subsystem or pathway that their identifiers have in BiGG, VMH, KEGG or MetaCyc, so a group may be only a fragment of its pathway.

reaction | equation | compartment | EC | gene rule | PMID
Inorganic diphosphatase | H2O + Diphosphate -> 2 Phosphate + H+ | cytosol | - | k141_496_57 | -
Polyphosphate utilization  GDP dependent | 47 GDP + Polyphosphate 50 -> 47 GTP + Inorganic triphosphate | cytosol | - | k141_229_88 | -
Polyphosphate kinase  PolyP synthesis | 47 ATP + Inorganic triphosphate <-> 47 ADP + Polyphosphate 50 | cytosol | - | k141_229_88 | -